One subsystem of Path2Models BMID000000140681, a genome-scale metabolic model of Bacillus cereus (strain 03BB102): 16 reactions and 18 genes.
The model assigns no subsystems; reactions are grouped by the KEGG pathway of their KEGG reaction, so a group may be only a fragment of its pathway. Arrows are two-way because the pipeline did not curate directions.

reaction | equation | compartment | EC | gene rule | PMID
(S)-3-Hydroxybutanoyl-CoA hydro-lyase | H2O + crotonoyl-CoA(4-) <=> (S)-3-hydroxybutanoyl-CoA(4-) | intracellular | 4.2.1.-, 4.2.1.116, 4.2.1.17, 4.2.1.55 | BCA_4630 or MetaCyc_GH22_912_MONOMER or MetaCyc_GH22_2591_MONOMER or MetaCyc_GH22_4564_MONOMER or MetaCyc_GH22_5082_MONOMER | -
R07833 | CoA + 3-hydroxy-5- oxohexanoyl-CoA <=> acetyl-CoA(4-) + (S)-3-hydroxybutanoyl-CoA(4-) | intracellular | 2.3.1.- | BCA_1402 | -
3-hydroxy-5-oxohexanoyl-CoA:acetate CoA-transferase | acetate + 3-hydroxy-5- oxohexanoyl-CoA <=> acetyl-CoA(4-) + 3-hydroxy-5-oxohexanoate | intracellular | 2.8.3.-, 2.8.3.8 | BCA_2376 | -
R07831 | H2O + Dihydrophloroglucinol <=> H(+) + 3-hydroxy-5-oxohexanoate | intracellular | 3.7.1.- | - | -
4-Nitrophenyl phosphate phosphohydrolase | H2O + 4-nitrophenyl phosphate <=> H(+) + 4-nitrophenolate + phosphate | intracellular | 3.1.3.1, 3.1.3.2, 3.1.3.41 | BCA_3071 or BCA_4458 or BCA_5091 | -
Parathion,reduced-flavoprotein:oxygen oxidoreductase | H2O + an oxidized flavoprotein + paraoxon + sulfur <=> a reduced flavoprotein + parathion + dioxygen | intracellular | 1.14.14.1 | BCA_3251 | -
R05265 | 3 H(+) + 2-hydroxy-4-nitrophenolate + dioxygen <=> nitrite + H2O + benzene-1,2,4-triol | intracellular | 1.14.-.- | BCA_2718 or BCA_2723 or BCA_3206 | -
nitrobenzene 1,2-dioxygenase | H(+) + dioxygen + nitrobenzene <=> nitrite + catechol | intracellular | 1.14.-.- | BCA_2718 or BCA_2723 or BCA_3206 | -
aniline dioxygenase | dioxygen + aniline <=> NH4(+) + catechol | intracellular | 1.14.-.- | BCA_2718 or BCA_2723 or BCA_3206 | -
Acylamide aminohydrolase | H2O + benzamide <=> NH4(+) + benzoate | intracellular | 3.5.1.13, 3.5.1.4, 3.5.5.1 | BCA_1987 or BCA_2142 or BCA_2685 | -
R07697 | boric acid + phenol <=> phenylboronic acid + dioxygen | intracellular | 1.14.-.- | BCA_2718 or BCA_2723 or BCA_3206 | -
R07730 | 3-hydroxyanthranilate <=> 2-hydroxylaminobenzoate | intracellular | 5.4.99.- | - | -
R07727 | H2O + 2-hydroxylaminobenzoate + 2 NADP(+) <=> 2 H(+) + 2 NADPH + 2-nitrobenzoate | intracellular | 1.7.1.- | MetaCyc_GH22_5395_MONOMER | -
Gallate carboxy-lyase | H(+) + gallate <=> CO(2) + pyrogallol | intracellular | 4.1.1.59 | - | -
1,2,3,5-Tetrahydroxybenzene:1,2,3-trihydroxybenzene hydroxytransferase | pyrogallol + 1,2,3,5-tetrahydroxybenzene <=> phloroglucinol + 1,2,3,5-tetrahydroxybenzene | intracellular | 1.97.1.2 | - | -
dihydrophloroglucinol:NADP+ oxidoreductase | H(+) + phloroglucinol + NADPH <=> Dihydrophloroglucinol + NADP(+) | intracellular | 1.3.1.57 | - | -

Subsystem: Aminobenzoate degradation